1170318.3 (emmamglass/ProbioticsAndWomensHealth): Pyrimidine metabolism
Organism: Cutibacterium avidum 44067
66 reactions and 53 genes.
The model file names no subsystems; reactions are grouped by the subsystem or pathway that their identifiers have in BiGG, VMH, KEGG or MetaCyc, so a group may be only a fragment of its pathway.
Identifiers like pra:PALO_06780 are KEGG genes, often of other species, which seem to stand in for this genome's matching genes.

- UDP + ATP <=> UTP + ADP in the cytosol. ATP:UDP phosphotransferase (EC 2.7.4.6), encoded by pra:PALO_06780.
- H2O + ATP + L-Glutamine + UTP => ADP + Phosphate + L-Glutamate + CTP + 2 H+ in the cytosol. CTP synthase (EC 6.3.4.2), encoded by pra:PALO_04120.
- CDP + ATP <=> CTP + ADP in the cytosol. ATP:CDP phosphotransferase (EC 2.7.4.6), encoded by pra:PALO_06780.
- ATP + NH3 + UTP => ADP + Phosphate + CTP + 2 H+ in the cytosol. Utp:Ammonia Ligase (Adp-Forming) (EC 6.3.4.2), encoded by pra:PALO_04120.
- UTP + Cytidine <=> UDP + CMP + H+ in the cytosol. UTP:cytidine 5'-phosphotransferase (EC 2.7.1.48), encoded by pra:PALO_02340 or bfa:Bfae_21220.
- UTP + Uridine <=> UDP + H+ + UMP in the cytosol. UTP:uridine 5'-phosphotransferase (EC 2.7.1.48), encoded by pra:PALO_02340 or bfa:Bfae_21220.
- H2O + UMP => Uridine + Phosphate in the cytosol. Rxnqt-4150 (EC 3.1.3.5), encoded by bana:BARAN1_0251 or muz:H4N58_00310 or bln:Blon_2163 or orm:HTY61_18995 or pra:PALO_00590.
- ITP + Uridine <=> H+ + IDP + UMP in the cytosol. ITP:uridine 5'-phosphotransferase (EC 2.7.1.48), encoded by pra:PALO_02340 or bfa:Bfae_21220.
- ITP + Cytidine <=> CMP + H+ + IDP in the cytosol. ITP:cytidine 5'-phosphotransferase (EC 2.7.1.48), encoded by pra:PALO_02340 or bfa:Bfae_21220.
- Uridine + dUTP <=> H+ + UMP + dUDP in the cytosol. dUTP:uridine 5'-phosphotransferase (EC 2.7.1.48), encoded by pra:PALO_02340 or bfa:Bfae_21220.
- dGTP + Uridine <=> H+ + UMP + dGDP in the cytosol. dGTP:uridine 5'-phosphotransferase (EC 2.7.1.48), encoded by pra:PALO_02340 or bfa:Bfae_21220.
- GTP + Uridine <=> GDP + H+ + UMP in the cytosol. GTP:uridine 5'-phosphotransferase (EC 2.7.1.48), encoded by pra:PALO_02340 or bfa:Bfae_21220.
- Uridine + dCTP <=> H+ + UMP + dCDP in the cytosol. dCTP:uridine 5'-phosphotransferase (EC 2.7.1.48), encoded by pra:PALO_02340 or bfa:Bfae_21220.
- Uridine + TTP <=> H+ + UMP + dTDP in the cytosol. dTTP:uridine 5'-phosphotransferase (EC 2.7.1.48), encoded by pra:PALO_02340 or bfa:Bfae_21220.
- ATP + Uridine <=> ADP + H+ + UMP in the cytosol. ATP:uridine 5'-phosphotransferase (EC 2.7.1.48), encoded by pra:PALO_02340 or bfa:Bfae_21220.
- dATP + Uridine <=> H+ + UMP + dADP in the cytosol. dATP:uridine 5'-phosphotransferase (EC 2.7.1.48), encoded by pra:PALO_02340 or bfa:Bfae_21220.
- ATP + H+ + UMP <=> ADP + UDP in the cytosol. Ump Kinase (EC 2.7.4.14, 2.7.4.22, 2.7.4.4), encoded by pra:PALO_04915 or pra:PALO_03390.
- dATP + Cytidine <=> CMP + H+ + dADP in the cytosol. dATP:cytidine 5'-phosphotransferase (EC 2.7.1.48), encoded by pra:PALO_02340 or bfa:Bfae_21220.
- dTDP + ATP <=> TTP + ADP in the cytosol. Dtdp Phosphotransferase (EC 2.7.4.6), encoded by pra:PALO_06780.
- TTP + Cytidine <=> CMP + H+ + dTDP in the cytosol. dTTP:cytidine 5'-phosphotransferase (EC 2.7.1.48), encoded by pra:PALO_02340 or bfa:Bfae_21220.
- dTMP + ATP + H+ <=> ADP + dTDP in the cytosol. Thymidylate Kinase (EC 2.7.4.12, 2.7.4.13, 2.7.4.9), encoded by pra:PALO_09350 or stp:Strop_4023 or fsy:FsymDg_4341.
- dCDP + ATP <=> dCTP + ADP in the cytosol. Dcdp Phosphotransferase (EC 2.7.4.6), encoded by pra:PALO_06780.
- dCTP + Cytidine <=> CMP + H+ + dCDP in the cytosol. dCTP:cytidine 5'-phosphotransferase (EC 2.7.1.48), encoded by pra:PALO_02340 or bfa:Bfae_21220.
- CDP + trdrd <=> H2O + dCDP + trdox in the cytosol. 2'-Deoxycytidine diphosphate:oxidized-thioredoxin 2'-oxidoreductase (EC 1.17.4.1), encoded by pra:PALO_00500 or pra:PALO_00505 or pra:PALO_05925 or mcj:MCON_1654.
- ATP + H+ + dCMP <=> ADP + dCDP in the cytosol. Cytidylate Kinase (EC 2.7.4.14, 2.7.4.25), encoded by pra:PALO_04915.
- UDP + trdrd <=> H2O + dUDP + trdox in the cytosol. 2'-Deoxyuridine 5'-diphosphate:oxidized-thioredoxin (EC 1.17.4.1), encoded by pra:PALO_00500 or pra:PALO_00505 or pra:PALO_05925 or mcj:MCON_1654.
- dUDP + ATP <=> dUTP + ADP in the cytosol. Dudp Phosphotransferase (EC 2.7.4.6), encoded by pra:PALO_06780.
- H2O + dUTP => PPi + 2 H+ + dUMP in the cytosol. Dutp Pyrophosphatase (EC 3.6.1.19, 3.6.1.23), encoded by pra:PALO_05750 or cst:CLOST_0588 or pra:PALO_08080 or pra:PALO_02580.
- dUMP + ATP + H+ <=> ADP + dUDP in the cytosol. ATP:dUMP phosphotransferase (EC 2.7.4.4, 2.7.4.9), encoded by pra:PALO_09350 or stp:Strop_4023 or fsy:FsymDg_4341.
- dUTP + Cytidine <=> CMP + H+ + dUDP in the cytosol. dUTP:cytidine 5'-phosphotransferase (EC 2.7.1.48), encoded by pra:PALO_02340 or bfa:Bfae_21220.
- ATP + Deoxyuridine <=> ADP + H+ + dUMP in the cytosol. ATP:deoxyuridine 5'-phosphotransferase (EC 2.7.1.21), encoded by pra:PALO_05775.
- dCMP + H2O + H+ <=> NH3 + dUMP in the cytosol. Dcmp Aminohydrolase (EC 3.5.4.12), encoded by pra:PALO_01235.
- H2O + dUMP => Phosphate + Deoxyuridine in the cytosol. 5'-Nucleotidase (Dump) (EC 3.1.3.5), encoded by bana:BARAN1_0251 or muz:H4N58_00310 or bln:Blon_2163 or orm:HTY61_18995 or pra:PALO_00590.
- Deoxyuridine + Phosphate <=> Uracil + deoxyribose-1-phosphate in the cytosol. deoxyuridine:orthophosphate 2-deoxy-D-ribosyltransferase (EC 2.4.2.1, 2.4.2.23, 2.4.2.3), encoded by pra:PALO_04235 or pra:PALO_02355.
- Uracil + PRPP => PPi + H+ + UMP in the cytosol. UMP diphosphorylase (EC 2.4.2.9), encoded by pra:PALO_11375 or pra:PALO_06075.
- Thymidine + Phosphate <=> deoxyribose-1-phosphate + Thymine in the cytosol. Thymidine:Phosphate Deoxy-Alpha-D-Ribosyltransferase (EC 2.4.2.2, 2.4.2.4), encoded by pra:PALO_04235.
- 5-Methylcytosine + H2O + H+ <=> Thymine + NH3 in the cytosol. 5-Methylcytosine aminohydrolase (EC 3.5.4.1), encoded by sfa:Sfla_2548.
- H2O + H+ + Deoxycytidine <=> NH3 + Deoxyuridine in the cytosol. Deoxycytidine aminohydrolase (EC 3.5.4.14, 3.5.4.5), encoded by pra:PALO_02310 or dau:Daud_2046.
- 5-10-Methylenetetrahydrofolate + dUMP => dTMP + Dihydrofolate in the cytosol. 5,10-Methylenetetrahydrofolate:dUMP C-methyltransferase (EC 2.1.1.45), encoded by pra:PALO_02585.
- Thymidine + ATP <=> dTMP + ADP + H+ in the cytosol. ATP:thymidine 5'-phosphotransferase (EC 2.7.1.21), encoded by pra:PALO_05775.
- H2O + dTMP => Phosphate + Thymidine in the cytosol. 5'-nucleotidase (dTMP) (EC 3.1.3.35, 3.1.3.5), encoded by bana:BARAN1_0251 or muz:H4N58_00310 or bln:Blon_2163 or orm:HTY61_18995 or pra:PALO_00590.
- NADPH + H+ + trdox <=> NADP + trdrd in the cytosol. Thioredoxin Reductase (Nadph) (EC 1.6.4.5, 1.8.1.9), encoded by tac:Ta0984 or tfa:BW733_11380 or rha:RHA1_ro11234 or pra:PALO_10745 or sync:CB0101_05815 or nad:NCTC11293_04798.
- dGTP + Cytidine <=> CMP + H+ + dGDP in the cytosol. dGTP:cytidine 5'-phosphotransferase (EC 2.7.1.48), encoded by pra:PALO_02340 or bfa:Bfae_21220.
- H2O + H+ + Cytidine <=> NH3 + Uridine in the cytosol. Cytidine Deaminase (EC 3.5.4.5), encoded by pra:PALO_02310 or dau:Daud_2046.
- 2'-Deoxy-5-hydroxymethylcytidine-5'-diphosphate + ATP <=> 2'-Deoxy-5-hydroxymethylcytidine-5'-triphosphate + ADP in the cytosol. Atp:2'-Deoxy-5-Hydroxymethylcytidine-5'-Diphosphate Phosphotransferase (EC 2.7.4.6), encoded by pra:PALO_06780.
- H2O + dCMP => Deoxycytidine + Phosphate in the cytosol. 5'-Nucleotidase (Dcmp) (EC 3.1.3.-, 3.1.3.5), encoded by bana:BARAN1_0251 or muz:H4N58_00310 or bln:Blon_2163 or orm:HTY61_18995 or pra:PALO_00590.
- CMP + H2O => Cytidine + Phosphate in the cytosol. Cytidine-5'-Monophosphate Phosphohydrolase (EC 3.1.3.5, 3.1.3.91), encoded by bana:BARAN1_0251 or muz:H4N58_00310 or bln:Blon_2163 or orm:HTY61_18995 or pra:PALO_00590.
- ATP + Cytidine <=> ADP + CMP + H+ in the cytosol. ATP:cytidine 5'-phosphotransferase (EC 2.7.1.-, 2.7.1.213, 2.7.1.48), encoded by pra:PALO_02340 or bfa:Bfae_21220.
- GTP + Cytidine <=> GDP + CMP + H+ in the cytosol. GTP:cytidine 5'-phosphotransferase (EC 2.7.1.-, 2.7.1.48), encoded by pra:PALO_02340 or bfa:Bfae_21220.
- Hydracrylic acid + NADP <=> 3-Oxopropanoate + NADPH + H+ in the cytosol. 3-Hydroxypropionate:Nadp+ Oxidoreductase (EC 1.1.1.-, 1.1.1.298), encoded by gba:J421_2815 or ada:A5CPEGH6_14920.
- Orotidylic acid + H+ => CO2 + UMP in the cytosol. ODCase (EC 4.1.1.23), encoded by pra:PALO_06040.
- ATP + CMP + H+ <=> ADP + CDP in the cytosol. Cytidylate Kinase (EC 2.7.4.14, 2.7.4.25), encoded by pra:PALO_04915.
- H2O + 2 ATP + L-Glutamine + H2CO3 => 2 ADP + Phosphate + L-Glutamate + 2 H+ + Carbamoylphosphate in the cytosol. CARBPSYN-RXN (EC 6.3.5.5), encoded by pra:PALO_06060 or haxi:HAALTHF_04080n or pra:PALO_06055.
- L-Aspartate + Carbamoylphosphate => Phosphate + H+ + N-Carbamoyl-L-aspartate in the cytosol. ASPCARBTRANS-RXN (EC 2.1.3.2), encoded by pra:PALO_06070.
- N-Carbamoyl-L-aspartate + H+ <=> S-Dihydroorotate + H2O in the cytosol. Dihydroorotase (EC 3.5.2.3), encoded by pra:PALO_06065 or crd:CRES_1105.
- NAD + S-Dihydroorotate <=> Orotate + NADH + H+ in the cytosol. (S)-Dihydroorotate:Nad+ Oxidoreductase (EC 1.3.1.14, 1.3.3.2), encoded by pra:PALO_06045.
- PPi + H+ + Orotidylic acid <=> PRPP + Orotate in the cytosol. OPRT (EC 2.4.2.10), encoded by pra:PALO_06035.
- O2 + S-Dihydroorotate => H2O2 + Orotate in the cytosol. Dihydroorotate Dehydrogenase (Ambiguous) (EC 1.3.3.1, 1.3.98.1), encoded by pra:PALO_09840.
- 2',3'-Cyclic UMP + H2O <=> 3'-UMP + H+ in the cytosol. 2',3'-Cyclic UMP 3'-nucleotidohydrolase (EC 3.1.4.16), encoded by pra:PALO_01650.
- H2O + 3'-UMP => Phosphate + Uridine in the cytosol. 3'-nucleotidase (3'-UMP) (EC 3.1.3.6), encoded by pra:PALO_01650.
- 2',3'-Cyclic CMP + H2O <=> 3'-CMP + H+ in the cytosol. 2',3'-Cyclic CMP 3'-nucleotidohydrolase (EC 3.1.4.16), encoded by pra:PALO_01650.
- H2O + 3'-CMP => Phosphate + Cytidine in the cytosol. 3'-nucleotidase (3'-cMP) (EC 3.1.3.6), encoded by pra:PALO_01650.
- 3-Ureidopropanoate + H2O + 2 H+ => beta-Alanine + CO2 + NH3 in the cytosol. Beta-ureidopropionase (EC 3.5.1.6), encoded by pra:PALO_00060.
- 3-Ureidoisobutyrate + H2O + 2 H+ => L-3-Amino-isobutyrate + CO2 + NH3 in the cytosol. 3-Ureidoisobutyrate amidohydrolase (EC 3.5.1.6), encoded by pra:PALO_00060.
- UppppU + H2O => UTP + H+ + UMP in the cytosol. P1,P4-Bis(5'-Uridyl)-Tetraphosphate Uridylohydrolase (EC 3.6.1.17), encoded by tth:TT_C1859.
- Cytosine + H2O + H+ => NH3 + Uracil in the cytosol. Cytosine aminohydrolase (EC 3.5.4.1), encoded by sfa:Sfla_2548.

Genes: pra:PALO_06780, pra:PALO_09350, stp:Strop_4023, fsy:FsymDg_4341, pra:PALO_00500, pra:PALO_00505, pra:PALO_05925, mcj:MCON_1654, pra:PALO_04235, pra:PALO_02355, pra:PALO_05775, pra:PALO_04120, pra:PALO_01235, bana:BARAN1_0251, muz:H4N58_00310, bln:Blon_2163, orm:HTY61_18995, pra:PALO_00590, pra:PALO_05750, cst:CLOST_0588, pra:PALO_08080, pra:PALO_02580, gba:J421_2815, ada:A5CPEGH6_14920, tac:Ta0984, tfa:BW733_11380, rha:RHA1_ro11234, pra:PALO_10745, sync:CB0101_05815, nad:NCTC11293_04798, pra:PALO_06040, pra:PALO_02340, bfa:Bfae_21220, pra:PALO_02310, dau:Daud_2046, pra:PALO_04915, pra:PALO_03390, pra:PALO_06065, crd:CRES_1105, pra:PALO_06060, haxi:HAALTHF_04080n, pra:PALO_06055, pra:PALO_01650, pra:PALO_00060, pra:PALO_06045, tth:TT_C1859, pra:PALO_02585, pra:PALO_11375, pra:PALO_06075, pra:PALO_06035, pra:PALO_06070, pra:PALO_09840, sfa:Sfla_2548